Cardiolipin Biosynthesis CL(i-12:0/14:0/21:0/i-24:0) (SMP0675850)

Organism: Rattus norvegicus
Category: Metabolite Pathway / Metabolic
Propagated by homology from SMP0231049

Description
Cardiolipin (CL) is an important component of the inner mitochondrial membrane where it constitutes about 20% of the total lipid composition. It is essential for the optimal function of numerous enzymes that are involved in mitochondrial energy metabolism (Wikipedia). Cardiolipin biosynthesis occurs mainly in the mitochondria, but there also exists an alternative synthesis route for CDP-diacylglycerol that takes place in the endoplasmic reticulum. This second route may supplement this pathway. All membrane-localized enzymes are coloured dark green in the image. First, dihydroxyacetone phosphate (or glycerone phosphate) from glycolysis is used by the cytosolic enzyme glycerol-3-phosphate dehydrogenase [NAD(+)] to synthesize sn-glycerol 3-phosphate. Second, the mitochondrial outer membrane enzyme glycerol-3-phosphate acyltransferase esterifies an acyl-group to the sn-1 position of sn-glycerol 3-phosphate to form 1-acyl-sn-glycerol 3-phosphate (lysophosphatidic acid or LPA). Third, the enzyme 1-acyl-sn-glycerol-3-phosphate acyltransferase converts LPA into phosphatidic acid (PA or 1,2-diacyl-sn-glycerol 3-phosphate) by esterifying an acyl-group to the sn-2 position of the glycerol backbone. PA is then transferred to the inner mitochondrial membrane to continue cardiolipin synthesis. Fourth, magnesium-dependent phosphatidate cytidylyltransferase catalyzes the conversion of PA into CDP-diacylglycerol. Fifth, CDP-diacylglycerol--glycerol-3-phosphate 3-phosphatidyltransferase synthesizes phosphatidylglycerophosphate (PGP). Sixth, phosphatidylglycerophosphatase and protein-tyrosine phosphatase dephosphorylates PGP to form phosphatidylglycerol (PG). Last, cardiolipin synthase catalyzes the synthesis of cardiolipin by transferring a phosphatidyl group from a second CDP-diacylglycerol to PG. It requires a divalent metal cation cofactor.

References
PMID 15057822, PMID 22673903, PMID 15489334, PMID 15632090